Cardiolipin Biosynthesis CL(a-13:0/18:2(9Z,11Z)/a-13:0/i-15:0) (SMP0043349, PW044253)

Organism: Homo sapiens
Category: Disease

Description:
Cardiolipin (CL) is an important component of the inner mitochondrial membrane where it constitutes about 20% of the total lipid composition. It is essential for the optimal function of numerous enzymes that are involved in mitochondrial energy metabolism. (Wikipedia) Cardiolipin biosynthesis occurs mainly in the mitochondria, but there also exists an alternative synthesis route for CDP-diacylglycerol that takes place in the endoplasmic reticulum. This second route may supplement this pathway. All membrane-localized enzymes are coloured dark green in the image. First, dihydroxyacetone phosphate (or glycerone phosphate) from glycolysis is used by the cytosolic enzyme glycerol-3-phosphate dehydrogenase [NAD(+)] to synthesize sn-glycerol 3-phosphate. Second, the mitochondrial outer membrane enzyme glycerol-3-phosphate acyltransferase esterifies an acyl-group to the sn-1 position of sn-glycerol 3-phosphate to form 1-acyl-sn-glycerol 3-phosphate (lysophosphatidic acid or LPA). Third, the enzyme 1-acyl-sn-glycerol-3-phosphate acyltransferase converts LPA into phosphatidic acid (PA or 1,2-diacyl-sn-glycerol 3-phosphate) by esterifying an acyl-group to the sn-2 position of the glycerol backbone. PA is then transferred to the inner mitochondrial membrane to continue cardiolipin synthesis. Fourth, magnesium-dependent phosphatidate cytidylyltransferase catalyzes the conversion of PA into CDP-diacylglycerol. Fifth, CDP-diacylglycerol--glycerol-3-phosphate 3-phosphatidyltransferase synthesizes phosphatidylglycerophosphate (PGP). Sixth, phosphatidylglycerophosphatase and protein-tyrosine phosphatase dephosphorylates PGP to form phosphatidylglycerol (PG). Last, cardiolipin synthase catalyzes the synthesis of cardiolipin by transferring a phosphatidyl group from a second CDP-diacylglycerol to PG. It requires a divalent metal cation cofactor. Newly synthesized cardiolipins undergo remodeling, a process carried out by the enzyme tafazzin. A mutated tafazzin gene disrupts this post-synthetic remodeling and causes Barth syndrome (BTHS), an X-linked human disease (PMID: 16973164). BTHS patients seem to lack acyl specificity and consequently, many potential cardiolipin species can exist (PMID: 16226238).

Proteins:
Phosphatidate cytidylyltransferase 2 (CDS2, O95674); Cardiolipin synthase (CRLS1, Q9UJA2); CDP-diacylglycerol--glycerol-3-phosphate 3-phosphatidyltransferase, mitochondrial (PGS1, Q32NB8); Glycerol-3-phosphate acyltransferase 1, mitochondrial (GPAM, Q9HCL2); Glycerol-3-phosphate dehydrogenase [NAD(+)], cytoplasmic (GPD1, P21695); Phosphatidylglycerophosphatase and protein-tyrosine phosphatase 1 (PTPMT1, Q8WUK0); 1-acyl-sn-glycerol-3-phosphate acyltransferase epsilon (AGPAT5, Q9NUQ2)

Metabolites:
(9Z,11Z)-Octadecadienoyl-CoA; Anteisotridecanoyl-CoA; CDP-DG(a-13:0/18:2(9Z,11Z)); CDP-DG(a-13:0/i-15:0); CL(a-13:0/18:2(9Z,11Z)/a-13:0/i-15:0); Coenzyme A; Cytidine monophosphate; Cytidine triphosphate; Dihydroxyacetone phosphate; Glycerol 3-phosphate; Hydrogen Ion; LPA(a-13:0/0:0); NAD; NADH; PA(a-13:0/18:2(9Z,11Z)); PG(a-13:0/18:2(9Z,11Z)); PGP(a-13:0/18:2(9Z,11Z)); Phosphate; Pyrophosphate; Water

Reactions:
1. NADH + Dihydroxyacetone phosphate + Hydrogen Ion => NAD + Glycerol 3-phosphate; catalyst: Glycerol-3-phosphate dehydrogenase [NAD(+)], cytoplasmic (GPD1)
2. Anteisotridecanoyl-CoA + Glycerol 3-phosphate => Coenzyme A + LPA(a-13:0/0:0); catalyst: Glycerol-3-phosphate acyltransferase 1, mitochondrial (GPAM)
3. LPA(a-13:0/0:0) + (9Z,11Z)-Octadecadienoyl-CoA => Coenzyme A + PA(a-13:0/18:2(9Z,11Z)); catalyst: 1-acyl-sn-glycerol-3-phosphate acyltransferase epsilon (AGPAT5)
4. Cytidine triphosphate + PA(a-13:0/18:2(9Z,11Z)) => CDP-DG(a-13:0/18:2(9Z,11Z)) + Pyrophosphate; catalyst: Phosphatidate cytidylyltransferase 2 (CDS2); EC 2.7.7.41
5. CDP-DG(a-13:0/18:2(9Z,11Z)) + Glycerol 3-phosphate => Cytidine monophosphate + PGP(a-13:0/18:2(9Z,11Z)); catalyst: CDP-diacylglycerol--glycerol-3-phosphate 3-phosphatidyltransferase, mitochondrial (PGS1); EC 2.7.8.5
6. Water + PGP(a-13:0/18:2(9Z,11Z)) => PG(a-13:0/18:2(9Z,11Z)) + Phosphate; catalyst: Phosphatidylglycerophosphatase and protein-tyrosine phosphatase 1 (PTPMT1)
7. PG(a-13:0/18:2(9Z,11Z)) + CDP-DG(a-13:0/i-15:0) => Cytidine monophosphate + CL(a-13:0/18:2(9Z,11Z)/a-13:0/i-15:0); catalyst: Cardiolipin synthase (CRLS1)

Linked pathways:
Glycolysis via Dihydroxyacetone phosphate

References:
PMID 16678169, PMID 21173190, PMID 22409430, PMID 18238778, PMID 16460752, PMID 24549054, PMID 7772607, PMID 14702039, PMID 17974005